AGORA2 Salmonella enterica subsp enterica serovar Agona str 43 E 09: Methionine and cysteine metabolism
Organism: Salmonella enterica subsp enterica serovar Agona str 43 E 09
29 reactions and 36 genes.

1. Methyltransferase (5MTHCYST), EC 2.1.1.-
   5 Methyltetrahydropteroyltri L glutamate + S-Adenosyl-L-homocysteine + proton <=> S-Adenosyl-L-methionine + Tetrahydropteroyltri L glutamate  (cytosol)
   Genes: SA43_RS24265 or WP_000154181.1

2. S-adenosyl-L-methionine:S-adenosyl-L-methionine 3-amino-3-carboxypropyltransferase (AMTH3A3CPT)
   3 S-Adenosyl-L-methionine <=> 3 5-Methylthioadenosine + 4 proton + Nicotianamine  (cytosol)
   Genes: SA43_RS15920 or WP_001537831.1

3. Adenosylhomocysteinase (AHC), EC 3.3.1.1
   S-Adenosyl-L-homocysteine + Water <=> Adenosine + L-homocysteine  (cytosol)
   Genes: WP_001007164.1

4. Cystathionine Beta-Synthase (CYSTS), EC 4.2.1.22
   L-homocysteine + L-serine => L-cystathionine + Water  (cytosol)
   Genes: 1265670.3.2022_5.peg or 1265670.3.2033_5.peg

5. cystathionine b-lyase (CYSTL), EC 4.4.1.8
   L-cystathionine + Water => L-homocysteine + Ammonium + Pyruvate  (cytosol)
   Genes: WP_000130270.1 or SA43_RS11430

6. Methionine Synthase (METS), EC 2.1.1.13
   5-Methyltetrahydrofolate + L-homocysteine => proton + L-methionine + 5,6,7,8-Tetrahydrofolate  (cytosol)
   Genes: 1265670.3.3658.peg

7. Methionine Adenosyltransferase (METAT), EC 2.5.1.6
   ATP + Water + L-methionine => S-Adenosyl-L-methionine + hydrogenphosphate + Diphosphate  (cytosol)
   Genes: SA43_RS11090

8. methionine g lyase (METGL), EC 4.4.1.11
   Water + L-methionine => 2-Oxobutanoate + Methanethiol + Ammonium  (cytosol)
   Genes: SA43_RS17505

9. O-succinylhomoserine lyase (elimination), reversible (SHSL4r), EC 4.2.99.9
   Water + O-Succinyl-L-homoserine <=> 2-Oxobutanoate + proton + Ammonium + Succinate  (cytosol)
   Genes: SA43_RS23915 or WP_000197213.1

10. O-succinylhomoserine lyase reversible (SHSL1r), EC 4.2.99.9
   L-cysteine + O-Succinyl-L-homoserine <=> L-cystathionine + proton + Succinate  (cytosol)
   Genes: WP_000197213.1 or SA43_RS23915

11. L-methionine methanethiol-lyase (METML)
   L-methionine <=> 2-Aminobut-2-enoate + Methanethiol  (cytosol)
   Genes: SA43_RS17505

12. L-methionine-S-oxide reductase, reversible (METSOXR1r), EC 1.8.4.13, 1.8.4.14
   L-Methionine Sulfoxide + Reduced thioredoxin <=> Water + L-methionine + Oxidized thioredoxin  (cytosol)
   Genes: SA43_RS25555

13. cysteine synthase (Thiosulfate) (CYSS3r), EC 2.5.1.47
   O-Acetyl-L-serine + Reduced thioredoxin + thiosulfate(2-) <=> Acetate + L-cysteine + proton + Sulfite + Oxidized thioredoxin  (cytosol)
   Genes: WP_001537831.1 or SA43_RS15920

14. Cysteine Desulfhydrase (CYSDS), EC 4.4.1.1
   L-cysteine + Water => Hydrogen sulfide + Ammonium + Pyruvate  (cytosol)
   Genes: WP_000130270.1 or SA43_RS11430

15. cysteine synthase (CYSS), EC 2.5.1.47
   O-Acetyl-L-serine + Hydrogen sulfide => Acetate + L-cysteine + proton  (cytosol)
   Genes: 1265670.3.2022_5.peg or 1265670.3.2033_5.peg

16. Cysteine Transaminase (CYSTA), EC 2.6.1.1, 2.6.1.3
   2-Oxoglutarate + L-cysteine <=> L-glutamate + 3-mercaptopyruvate  (cytosol)
   Genes: WP_000612080.1

17. 2-keto-4-methylthiobutyrate transamination (UNK3), EC 2.6.1.5, 2.6.1.57
   2-keto-4-methylthiobutyrate + L-glutamate => 2-Oxoglutarate + L-methionine  (cytosol)
   Genes: SA43_RS09430

18. 3-Mercaptopyruvate:Cyanide Sulfurtransferase (HMR_6515), EC 2.8.1.2
   3-mercaptopyruvate + Sulfite => Pyruvate + thiosulfate(2-)  (cytosol)
   Genes: SA43_RS17065 or WP_000090724.1

19. 3-sulfolactate bisulfite-lyase (SLBSL)
   3-Sulfolactate <=> proton + Pyruvate + Sulfite  (cytosol)
   Genes: SA43_RS12435 or WP_001237787.1

20. 3-Mercaptolactate:NAD+ Oxidoreductase (MCLOR), EC 1.1.1.27
   3-Mercaptolactate + Nicotinamide adenine dinucleotide <=> proton + 3-mercaptopyruvate + Nicotinamide adenine dinucleotide - reduced  (cytosol)
   Genes: SA43_RS14280

21. 3-Mercaptopyruvate Sulfurtransferase (MCPST), EC 2.8.1.2
   hydrogen cyanide + 3-mercaptopyruvate => proton + Pyruvate + thiocyanate  (cytosol)
   Genes: WP_000090724.1 or SA43_RS17065

22. O-Acetyl-L-homoserine succinate-lyase (adding cysteine) (METB1), EC 2.5.1.48
   O-Acetyl-L-homoserine + L-cysteine => Acetate + L-cystathionine + proton  (cytosol)
   Genes: 1265670.3.3796.peg

23. 5 methyltetrahydropteroyltriglutamate homocysteine S methyltransferase (MTHPTGHM), EC 2.1.1.14
   5 Methyltetrahydropteroyltri L glutamate + L-homocysteine => L-methionine + Tetrahydropteroyltri L glutamate  (cytosol)
   Genes: 1265670.3.3876_18.peg

24. S-adenosylhomocysteine nucleosidase reversible (AHCYSNS_r), EC 3.2.2.9
   S-Adenosyl-L-homocysteine + Water <=> Adenine + S-Ribosyl-L-homocysteine  (cytosol)
   Genes: SA43_RS27215 and SA43_RS27215

25. S-ribosylhomocysteine cleavage enzyme (RHCCE), EC 4.4.1.21
   S-Ribosyl-L-homocysteine => 4,5-dihydroxy-2,3-pentanedione + L-homocysteine  (cytosol)
   Genes: SA43_RS06895 or WP_001130194.1

26. homoserine O-succinyltransferase (HSST), EC 2.3.1.46
   L-homoserine + Succinyl-CoA => Coenzyme A + O-Succinyl-L-homoserine  (cytosol)
   Genes: 1265670.3.3651.peg

27. RE3009C
   Phosphoadenosine phosphosulfate + Reduced thioredoxin => 2 proton + adenosine 3,5-bismonophosphate(4-) + Sulfite + Oxidized thioredoxin  (cytosol)
   Genes: SA43_RS10360 and unknown gene

28. Serine acetyltransferase (EC 2.3.1.30) (SERATi)
   Acetyl-CoA + L-serine => O-Acetyl-L-serine + Coenzyme A  (cytosol)
   Genes: 1265670.3.1655_1.peg or 1265670.3.3670_1.peg

29. L-Serine Ammonia-Lyase Ec:4.3.1.17 (r0060)
   L-serine => Ammonium + Pyruvate  (cytosol)
   Genes: WP_000622082.1 or ((SA43_RS10520 or SA43_RS15345 or SA43_RS21710 or SA43_RS18060) and (SA43_RS15345 or SA43_RS10520 or SA43_RS18060 or SA43_RS21710))

Genes: SA43_RS24265, WP_000154181.1, WP_001007164.1, SA43_RS27215, SA43_RS15920, WP_001537831.1, WP_000130270.1, SA43_RS11430, 1265670.3.2022_5.peg, 1265670.3.2033_5.peg, WP_000612080.1, SA43_RS17065, WP_000090724.1, 1265670.3.3651.peg, SA43_RS14280, SA43_RS11090, 1265670.3.3796.peg, SA43_RS17505, 1265670.3.3658.peg, SA43_RS25555, 1265670.3.3876_18.peg, SA43_RS10360, SA43_RS06895, WP_001130194.1, 1265670.3.1655_1.peg, 1265670.3.3670_1.peg, WP_000197213.1, SA43_RS23915, SA43_RS12435, WP_001237787.1, SA43_RS09430, WP_000622082.1, SA43_RS10520, SA43_RS15345, SA43_RS21710, SA43_RS18060